One subsystem of AGORA2 Streptococcus pneumoniae GA08825, a genome-scale metabolic model of Streptococcus pneumoniae GA08825, version 2.01: 20 reactions and 21 genes.

- 5 Methyltetrahydropteroyltri L glutamate + S-Adenosyl-L-homocysteine + H+ <=> S-Adenosyl-L-methionine + Tetrahydropteroyltri L glutamate in the cytosol. Methyltransferase (EC 2.1.1.-), encoded by CN82_RS05895. MetaNetX MNXR29256.
- S-Adenosyl-L-homocysteine + H2O <=> Adenine + S-Ribosyl-L-homocysteine in the cytosol. S-adenosylhomocysteine nucleosidase reversible (EC 3.2.2.9), encoded by CN82_RS07730 and CN82_RS07730. MetaNetX MNXR579.
- S-Ribosyl-L-homocysteine => 4,5-dihydroxy-2,3-pentanedione + L-homocysteine in the cytosol. S-ribosylhomocysteine cleavage enzyme (EC 4.4.1.21), encoded by CN82_RS04875. MetaNetX MNXR4623.
- O-Acetyl-L-homoserine + Reduced thioredoxin + thiosulfate(2-) <=> Acetate + H+ + L-homocysteine + Sulfite + Oxidized thioredoxin in the cytosol. O-Acetyl-L-homoserine acetate-lyase (EC 2.5.1.49), encoded by CN82_RS14500. MetaNetX MNXR93985.
- O-Acetyl-L-serine + Reduced thioredoxin + thiosulfate(2-) <=> Acetate + L-cysteine + H+ + Sulfite + Oxidized thioredoxin in the cytosol. cysteine synthase (Thiosulfate) (EC 2.5.1.47), encoded by CN82_RS13455. MetaNetX MNXR82091.
- L-cysteine + H2O => Hydrogen sulfide + Ammonium + Pyruvate in the cytosol. Cysteine Desulfhydrase (EC 4.4.1.1), encoded by CN82_RS06280. MetaNetX MNXR82085.
- O-Acetyl-L-homoserine + Hydrogen sulfide => Acetate + H+ + L-homocysteine in the cytosol. O-acetylhomoserine (thiol)-lyase (EC 2.5.1.49), encoded by 1069628.3.1149.peg or 1069628.3.1150.peg. MetaNetX MNXR30666.
- L-homocysteine + L-serine => L-cystathionine + H2O in the cytosol. Cystathionine Beta-Synthase (EC 4.2.1.22), encoded by 1069628.3.2118_5.peg. Rhea 10115; KEGG R01290; MetaNetX MNXR97019.
- L-cystathionine + H2O => L-homocysteine + Ammonium + Pyruvate in the cytosol. cystathionine b-lyase (EC 4.4.1.8), encoded by 1069628.3.655_18.peg. MetaNetX MNXR93712.
- 5 Methyltetrahydropteroyltri L glutamate + L-homocysteine => L-methionine + Tetrahydropteroyltri L glutamate in the cytosol. 5 methyltetrahydropteroyltriglutamate homocysteine S methyltransferase (EC 2.1.1.14), encoded by 1069628.3.568_18.peg. MetaNetX MNXR7613.
- ATP + H2O + L-methionine => S-Adenosyl-L-methionine + phosphate + Diphosphate in the cytosol. Methionine Adenosyltransferase (EC 2.5.1.6), encoded by CN82_RS06650. Rhea 21083; KEGG R00177; MetaNetX MNXR101407.
- L-Methionine Sulfoxide + Reduced thioredoxin <=> H2O + L-methionine + Oxidized thioredoxin in the cytosol. L-methionine-S-oxide reductase, reversible (EC 1.8.4.13, 1.8.4.14), encoded by CN82_RS09135 or CN82_RS06215. MetaNetX MNXR83306.
- L-cysteine + O-Succinyl-L-homoserine <=> L-cystathionine + H+ + Succinate in the cytosol. O-succinylhomoserine lyase reversible (EC 4.2.99.9), encoded by CN82_RS09880. MetaNetX MNXR15065.
- O-Acetyl-L-serine + Hydrogen sulfide => Acetate + L-cysteine + H+ in the cytosol. cysteine synthase (EC 2.5.1.47), encoded by 1069628.3.2118_5.peg. MetaNetX MNXR30965.
- O-Acetyl-L-homoserine + L-cysteine => Acetate + L-cystathionine + H+ in the cytosol. O-Acetyl-L-homoserine succinate-lyase (adding cysteine) (EC 2.5.1.48), encoded by 1069628.3.1411.peg. MetaNetX MNXR79604.
- Hydrogen sulfide + O-Succinyl-L-homoserine => H+ + L-homocysteine + Succinate in the cytosol. O-succinylhomoserine lyase (H2S), irreversible (EC 4.2.99.9), encoded by CN82_RS14500. MetaNetX MNXR32404.
- L-homoserine + Succinyl-CoA => CoA + O-Succinyl-L-homoserine in the cytosol. homoserine O-succinyltransferase (EC 2.3.1.46), encoded by 1069628.3.1466.peg. MetaNetX MNXR3051.
- H2O + O-Succinyl-L-homoserine => 2-Oxobutanoate + H+ + Ammonium + Succinate in the cytosol. O-succinylhomoserine lyase (elimination), encoded by CN82_RS09880.
- Acetyl-CoA + L-serine => O-Acetyl-L-serine + CoA in the cytosol. Serine acetyltransferase (EC 2.3.1.30), encoded by 1069628.3.1997_3.peg or 1069628.3.571_1.peg. MetaNetX MNXR4808.
- L-serine => Ammonium + Pyruvate in the cytosol. L-Serine Ammonia-Lyase Ec:4.3.1.17, encoded by CN82_RS03730 and CN82_RS03725. MetaNetX MNXR84190.

Genes: CN82_RS05895, CN82_RS07730, 1069628.3.1149.peg, 1069628.3.1150.peg, CN82_RS14500, CN82_RS06280, 1069628.3.2118_5.peg, CN82_RS13455, 1069628.3.655_18.peg, 1069628.3.1466.peg, CN82_RS06650, 1069628.3.1411.peg, CN82_RS09135, CN82_RS06215, 1069628.3.568_18.peg, CN82_RS04875, 1069628.3.1997_3.peg, 1069628.3.571_1.peg, CN82_RS09880, CN82_RS03730, CN82_RS03725

Subsystem: Methionine and cysteine metabolism